Cardiolipin Biosynthesis CL(i-13:0/19:0/i-22:0/i-22:0) (SMP0710615)

Organism: Rattus norvegicus
Category: Metabolite Pathway / Metabolic
Propagated by homology from SMP0245642

Description
Cardiolipin (CL) is an important component of the inner mitochondrial membrane where it constitutes about 20% of the total lipid composition. It is essential for the optimal function of numerous enzymes that are involved in mitochondrial energy metabolism (Wikipedia). Cardiolipin biosynthesis occurs mainly in the mitochondria, but there also exists an alternative synthesis route for CDP-diacylglycerol that takes place in the endoplasmic reticulum. This second route may supplement this pathway. All membrane-localized enzymes are coloured dark green in the image. First, dihydroxyacetone phosphate (or glycerone phosphate) from glycolysis is used by the cytosolic enzyme glycerol-3-phosphate dehydrogenase [NAD(+)] to synthesize sn-glycerol 3-phosphate. Second, the mitochondrial outer membrane enzyme glycerol-3-phosphate acyltransferase esterifies an acyl-group to the sn-1 position of sn-glycerol 3-phosphate to form 1-acyl-sn-glycerol 3-phosphate (lysophosphatidic acid or LPA). Third, the enzyme 1-acyl-sn-glycerol-3-phosphate acyltransferase converts LPA into phosphatidic acid (PA or 1,2-diacyl-sn-glycerol 3-phosphate) by esterifying an acyl-group to the sn-2 position of the glycerol backbone. PA is then transferred to the inner mitochondrial membrane to continue cardiolipin synthesis. Fourth, magnesium-dependent phosphatidate cytidylyltransferase catalyzes the conversion of PA into CDP-diacylglycerol. Fifth, CDP-diacylglycerol--glycerol-3-phosphate 3-phosphatidyltransferase synthesizes phosphatidylglycerophosphate (PGP). Sixth, phosphatidylglycerophosphatase and protein-tyrosine phosphatase dephosphorylates PGP to form phosphatidylglycerol (PG). Last, cardiolipin synthase catalyzes the synthesis of cardiolipin by transferring a phosphatidyl group from a second CDP-diacylglycerol to PG. It requires a divalent metal cation cofactor.

References
PMID 15057822, PMID 22673903, PMID 15489334, PMID 15632090